One subsystem of Lactobacillus plantarum strain Lp820 (Tjmoutinho/Lactobacillus), a genome-scale metabolic model of Lactiplantibacillus plantarum: 15 reactions and 18 genes.
The model file names no subsystems; reactions are grouped by the subsystem or pathway that their identifiers have in BiGG, VMH, KEGG or MetaCyc, so a group may be only a fragment of its pathway.

reaction | equation | compartment | EC | gene rule | PMID
UDPglucose 4-epimerase | UDP-glucose <=> UDP-galactose | cytosol | 5.1.3.2 | 1590_._585_._peg_._1092 or 1590_._585_._peg_._131 or 1590_._585_._peg_._2088 | -
UTP:alpha-D-galactose-1-phosphate uridylyltransferase | UTP + D-Galactose 1-phosphate <=> PPi + UDP-galactose | cytosol | 2.7.7.10 | 1590_._585_._peg_._130 or 1590_._585_._peg_._838 | -
D-Galactose 6-phosphate ketol-isomerase | 6-Phospho-D-galactose <=> D-Tagatose 6-phosphate | cytosol | 5.3.1.26 | 1590_._585_._peg_._191 | -
UTP:D-Tagatose 6-phosphate 1-phosphotransferase | UTP + D-Tagatose 6-phosphate <=> UDP + H+ + D-Tagatose 1,6-biphosphate | cytosol | 2.7.1.11 | 1590_._585_._peg_._2641 or 1590_._585_._peg_._2867 | -
CTP:D-Tagatose 6-phosphate 1-phosphotransferase | CTP + D-Tagatose 6-phosphate <=> H+ + CDP + D-Tagatose 1,6-biphosphate | cytosol | 2.7.1.11 | 1590_._585_._peg_._2641 or 1590_._585_._peg_._2867 | -
ATP:D-tagatose-6-phosphate 1-phosphotransferase | ATP + D-Tagatose 6-phosphate <=> ADP + H+ + D-Tagatose 1,6-biphosphate | cytosol | 2.7.1.11, 2.7.1.144, 2.7.1.56 | 1590_._585_._peg_._1082 or 1590_._585_._peg_._918 or (1590_._585_._peg_._2641 or 1590_._585_._peg_._2867) or 1590_._585_._peg_._132 | -
ITP:D-Tagatose 6-phosphate 1-phosphotransferase | ITP + D-Tagatose 6-phosphate <=> H+ + IDP + D-Tagatose 1,6-biphosphate | cytosol | 2.7.1.11 | 1590_._585_._peg_._2641 or 1590_._585_._peg_._2867 | -
Galactitol-1-phosphate:NAD oxidoreductase | NAD + Galactitol 1-phosphate <=> NADH + H+ + D-Tagatose 6-phosphate | cytosol | 1.1.1.-, 1.1.1.251 | 1590_._585_._peg_._183 or 1590_._585_._peg_._183 | -
a-galactosidase (stachyose) | H2O + Stachyose => Galactose + Melitose | cytosol | 3.2.1.22 | 1590_._585_._peg_._135 or 1590_._585_._peg_._417 | -
melibiose galactohydrolase | H2O + Melibiose <=> D-Glucose + Galactose | cytosol | 3.2.1.22 | 1590_._585_._peg_._135 or 1590_._585_._peg_._417 | -
ATP:D-galactose 1-phosphotransferase | ATP + Galactose <=> ADP + H+ + D-Galactose 1-phosphate | cytosol | 2.7.1.6 | 1590_._585_._peg_._132 | -
Raffinose galactohydrolase | H2O + Melitose => Sucrose + Galactose | cytosol | 3.2.1.22 | 1590_._585_._peg_._135 or 1590_._585_._peg_._417 | -
sucrose glucohydrolase | H2O + Sucrose => D-Glucose + D-Fructose | cytosol | 3.2.1.10, 3.2.1.20, 3.2.1.48 | 1590_._585_._peg_._405 or 1590_._585_._peg_._421 or 1590_._585_._peg_._424 | -
2-dehydro-3-deoxy-D-galactonate-6-phosphate D-glyceraldehyde-3-phosphate-lyase (pyruvate-forming) | 2-Dehydro-3-deoxy-D-galactonate 6-phosphate <=> Pyruvate + Glyceraldehyde3-phosphate | cytosol | 4.1.2.21, 4.1.2.55 | 1590_._585_._peg_._2236 | -
rxn03838 | H2O + Manninotriose => Galactose + Melibiose | cytosol | 3.2.1.22 | 1590_._585_._peg_._135 or 1590_._585_._peg_._417 | -

Genes: 1590_._585_._peg_._2641, 1590_._585_._peg_._2867, 1590_._585_._peg_._1082, 1590_._585_._peg_._918, 1590_._585_._peg_._132, 1590_._585_._peg_._1092, 1590_._585_._peg_._131, 1590_._585_._peg_._2088, 1590_._585_._peg_._405, 1590_._585_._peg_._421, 1590_._585_._peg_._424, 1590_._585_._peg_._191, 1590_._585_._peg_._135, 1590_._585_._peg_._417, 1590_._585_._peg_._183, 1590_._585_._peg_._130, 1590_._585_._peg_._838, 1590_._585_._peg_._2236

Subsystem: Galactose metabolism